AGORA2 Streptococcus pneumoniae GA54354: Pyruvate metabolism
Organism: Streptococcus pneumoniae GA54354
15 reactions and 18 genes.

- Acetaldehyde + CoA + NAD+ <=> Acetyl-CoA + H+ + NADH in the cytosol. acetaldehyde dehydrogenase (acetylating) (EC 1.2.1.10), encoded by CN62_RS12640.
- Acetyl-CoA + Carboxybiotin-carboxyl-carrier protein => Holocarboxylase (biotin covalent bound to Lys residue of apoC) + Malonyl-CoA in the cytosol. Acetyl-CoA:carbon-dioxide ligase (ADP-forming) (EC 6.4.1.2), encoded by CN62_RS05435 and CN62_RS05430.
- Acetyl-CoA + phosphate <=> Acetyl phosphate + CoA in the cytosol. phosphotransacetylase (EC 2.3.1.8), encoded by CN62_RS08350.
- Acetate + ATP <=> Acetyl phosphate + ADP in the cytosol. acetate kinase (EC 2.7.2.1), encoded by CN62_RS12725.
- D-Glyceraldehyde + H+ + NADH <=> Glycerol + NAD+ in the cytosol. alcohol dehydrogenase (glycerol) (EC 1.1.1.1), encoded by CN62_RS04815 or CN62_RS11650 or CN62_RS12640.
- H2O + (S)-lactaldehyde + NAD+ => 2 H+ + L-lactate + NADH in the cytosol. Lactaldehyde Dehydrogenase (EC 1.2.1.22), encoded by CN62_RS13445.
- 2 Ferricytochrome c + L-lactate => 2 Ferrocytochrome C + 2 H+ + Pyruvate in the cytosol. L-Lactate dehydrogenase, irreversible, encoded by CN62_RS08840.
- CoA + Pyruvate => Acetyl-CoA + Formate in the cytosol. pyruvate formate lyase (EC 2.3.1.54), encoded by (CN62_RS04655 or CN62_RS05580) or (CN62_RS04625 or CN62_RS12355).
- H+ + O2 + phosphate + Pyruvate => Acetyl phosphate + CO2 + Hydrogen peroxide in the cytosol. pyruvate oxidase (EC 1.2.3.3), encoded by CN62_RS06630.
- L-lactate + Ubiquinone-8 => Pyruvate + Ubiquinol-8 in the cytosol. L-Lactate dehydrogenase (ubiquinone) (EC 1.1.2.3), encoded by CN62_RS08840.
- L-lactate + Menaquinone 8 => Menaquinol 8 + Pyruvate in the cytosol. L-Lactate dehydrogenase (menaquinone) (EC 1.1.2.3), encoded by CN62_RS08840.
- H+ + Oxaloacetate + phosphate <=> CO2 + H2O + Phosphoenolpyruvate in the cytosol. phosphoenolpyruvate carboxylase, reversible (EC 4.1.1.31), encoded by CN62_RS08185.
- glycerone + Phosphoenolpyruvate => Dihydroxyacetone phosphate + Pyruvate in the cytosol. Dihydroxyacetone phosphotransferase (EC 2.7.1.121), encoded by CN62_RS08640 or CN62_RS08640.
- H2O + (R)-S-lactoylglutathionate(1-) => Reduced glutathione + H+ + D-lactate in the cytosol. Hydroxyacylglutathione Hydrolase (EC 3.1.2.6), encoded by CN62_RS10695.
- Reduced glutathione + methylglyoxal => (R)-S-lactoylglutathionate(1-) in the cytosol. Lactoylglutathione Lyase (EC 4.4.1.5), encoded by CN62_RS07760.